# Cardiolipin Biosynthesis CL(15:0/16:0/i-18:0/22:0) (SMP0279242)

Organism: Mus musculus
Category: Metabolite Pathway / Metabolic

## Summary
Cardiolipin (CL) is an important component of the inner mitochondrial membrane where it constitutes about 20% of the total lipid composition. It is essential for the optimal function of numerous enzymes that are involved in mitochondrial energy metabolism (Wikipedia). Cardiolipin biosynthesis occurs mainly in the mitochondria, but there also exists an alternative synthesis route for CDP-diacylglycerol that takes place in the endoplasmic reticulum. This second route may supplement this pathway. All membrane-localized enzymes are coloured dark green in the image. First, dihydroxyacetone phosphate (or glycerone phosphate) from glycolysis is used by the cytosolic enzyme glycerol-3-phosphate dehydrogenase [NAD(+)] to synthesize sn-glycerol 3-phosphate. Second, the mitochondrial outer membrane enzyme glycerol-3-phosphate acyltransferase esterifies an acyl-group to the sn-1 position of sn-glycerol 3-phosphate to form 1-acyl-sn-glycerol 3-phosphate (lysophosphatidic acid or LPA). Third, the enzyme 1-acyl-sn-glycerol-3-phosphate acyltransferase converts LPA into phosphatidic acid (PA or 1,2-diacyl-sn-glycerol 3-phosphate) by esterifying an acyl-group to the sn-2 position of the glycerol backbone. PA is then transferred to the inner mitochondrial membrane to continue cardiolipin synthesis. Fourth, magnesium-dependent phosphatidate cytidylyltransferase catalyzes the conversion of PA into CDP-diacylglycerol. Fifth, CDP-diacylglycerol--glycerol-3-phosphate 3-phosphatidyltransferase synthesizes phosphatidylglycerophosphate (PGP). Sixth, phosphatidylglycerophosphatase and protein-tyrosine phosphatase dephosphorylates PGP to form phosphatidylglycerol (PG). Last, cardiolipin synthase catalyzes the synthesis of cardiolipin by transferring a phosphatidyl group from a second CDP-diacylglycerol to PG. It requires a divalent metal cation cofactor.

## References
PMID 3027100, PMID 3755721, PMID 3015943, PMID 1721057, PMID 16682971, PMID 16141072